Pathway: Nitrogen cycle - Kangiella aquimarina
KEGG pathway kam01310
Organism: Kangiella aquimarina (Prokaryotes > Bacteria > other Gammaproteobacteria > Kangiella)
The steps and any description are KEGG's general ones. This genome's genes are matched to them by orthology.
Only part of this genome's gene assignments is listed here.
Class: Pathway map

This map is essentially the same as map00910 Nitrogen metabolism, but an emphasis here is how chemical compounds are transformed as a biogeochemical cycle and how different microorganisms are involved in specific transformation processes represented by KEGG module M numbers. They include: nitrogen fixation of converting atmospheric nitrogen to ammonia by diazotrophs, such as Rhizobium and Klebsiella, nitrification or oxidation of ammonia to nitrite and nitrate by denitrifying bacteria, such as Nitrosospira, denitrification or reduction of nitrate ultimately to molecular nitrogen by denitrifying bacteria, such as Pseudomonas, dissimilatory nitrate reduction from nitrate to ammonia by many bacteria including Enterobacteria, and annamox or anaerobic ammonium oxidation for conversion of nitrite and ammonium ion directly to molecular nitrogen by certain Planctomycetota. In the nitrogen cycle, eukaryotes are involved only in the energy-consuming assimilatory nitrate reduction. More details of organism groups responsible for each transformation step can be viewed from Taxonomy mapping.

## Reactions
- Nitrite => Nitric oxide. Nitric oxide + H2O + Ferricytochrome c <=> Nitrite + Ferrocytochrome c + H+ (R00783, EC 1.7.2.1). Catalysed by nitrite reductase (NO-forming): nirK (SR900_04700); nitrite reductase (NO-forming) / hydroxylamine reductase: SR900_04430.
- Nitrite => Nitric oxide. Nitric oxide + H2O + Oxidized azurin <=> Nitrite + Reduced azurin + H+ (R00785, EC 1.7.2.1). Catalysed by nitrite reductase (NO-forming): nirK; nitrite reductase (NO-forming) / hydroxylamine reductase: SR900_04430.
- Nitric oxide => Nitrous oxide. 2 Nitric oxide + 2 Ferrocytochrome c + 2 H+ <=> Nitrous oxide + 2 Ferricytochrome c + H2O (R00294, EC 1.7.2.5). Catalysed by nitric oxide reductase subunit B: SR900_04630.
